Alanine and aspartate metabolism in Bacillus cereus LCT BC244
Subsystem of AGORA2 Bacillus cereus LCT BC244, a genome-scale metabolic model of Bacillus cereus LCT BC244, version 2.01. It holds 16 reactions and 33 genes.

- L-alanine + H2O + NAD+ -> H+ + NADH + Ammonium + Pyruvate in the cytosol. L-alanine dehydrogenase (EC 1.4.1.1), encoded by 1163722.3.284.peg or 1163722.3.5057.peg.
- 2-methyl-3-oxopropanoate + L-alanine <-> (S)-3-aminoisobutyric acid + Pyruvate in the cytosol. ala-L[c]:3-oxopropanoate aminotransferase (EC 2.6.1.18), encoded by WP_000648364.1 or WP_001998631.1. MetaNetX MNXR6030.
- L-alanine <-> D-alanine in the cytosol. Alanine Racemase (EC 5.1.1.1), encoded by 1163722.3.2704.peg or 1163722.3.4771.peg. Rhea 20252; KEGG R00401; MetaNetX MNXR95693.
- 2 D-alanine + ATP -> ADP + D-Alanyl-D-alanine + H+ + phosphate in the cytosol. D-alanine--D-alanine ligase (EC 6.3.2.4), no gene assigned. MetaNetX MNXR614.
- D-alanine + FAD + H2O -> FADH2 + Ammonium + Pyruvate in the cytosol. D-Amino acid dehydrogenase (EC 1.4.99.1), encoded by UWI_RS0111290. MetaNetX MNXR82105.
- 4-hydroxy-2-oxoglutarate(2-) + D-aspartate <-> erythro-4-hydroxy-L-glutamate(1-) + Oxaloacetate in the cytosol. D-Aspartate:2-oxoglutarate aminotransferase, encoded by WP_000648364.1 or WP_001998631.1.
- 2-Oxoglutarate + L-aspartate <-> L-glutamate + Oxaloacetate in the cytosol. Aspartate Transaminase (EC 2.6.1.1), encoded by 1163722.3.1168.peg or 1163722.3.1820.peg or 1163722.3.1966.peg or 1163722.3.2192.peg or 1163722.3.2262.peg or 1163722.3.2284.peg or 1163722.3.3185.peg or 1163722.3.4675.peg or 1163722.3.4680.peg. Rhea 21827; KEGG R00355; MetaNetX MNXR96079.
- D-aspartate + H2O + O2 -> Hydrogen peroxide + Ammonium + Oxaloacetate in the cytosol. D-Aspartate Oxidase, encoded by WP_001215252.1.
- N-acetyl-L-aspartate(2-) + H2O -> Acetate + L-aspartate in the cytosol. N-Acetyl-L-Aspartate Amidohydrolase (EC 3.5.1.15), encoded by UWI_RS0113310 or UWI_RS0120975. MetaNetX MNXR101806.
- L-aspartate + ATP + L-citrulline -> AMP + N(omega)-(L-Arginino)succinate + H+ + Diphosphate in the cytosol. Argininosuccinate Synthase (EC 6.3.4.5), encoded by 1163722.3.278_23.peg. Rhea 10935; KEGG R01954; MetaNetX MNXR95949.
- N(omega)-(L-Arginino)succinate <-> L-arginine + Fumarate in the cytosol. Argininosuccinate Lyase (EC 4.3.2.1), encoded by 1163722.3.1393_26.peg or 1163722.3.279_26.peg or 1163722.3.4809_25.peg. Rhea 24023; KEGG R01086; MetaNetX MNXR95948.
- L-aspartate + ATP + L-glutamine + H2O -> AMP + L-asparagine + L-glutamate + H+ + Diphosphate in the cytosol. Asparagine Synthase (Glutamine-Hydrolysing) (EC 6.3.5.4), encoded by 1163722.3.2556_12.peg or 1163722.3.3024_11.peg or 1163722.3.3590_11.peg. Rhea 12231; KEGG R00578; MetaNetX MNXR96059.
- L-asparagine + H2O -> L-aspartate + Ammonium in the cytosol. L-Asparagine Amidohydrolase / Cyanoamino Acid Metabolism / Nitrogen Metabolism Ec:3.5.1.1 Ec:3.5.1.38, encoded by 1163722.3.3236_15.peg. MetaNetX MNXR81754.
- L-aspartate + ATP + Ammonium -> AMP + L-asparagine + H+ + Diphosphate in the cytosol. asparagine synthetase (EC 6.3.1.1), encoded by 1163722.3.2979.peg. MetaNetX MNXR81756.
- L-aspartate + ATP + Ammonium -> ADP + L-asparagine + H+ + phosphate in the cytosol. L Aspartate ammonia ligase ADP forming, irreversible, encoded by WP_000084960.1.
- L-aspartate -> Fumarate + Ammonium in the cytosol. L-aspartase (EC 4.3.1.1), encoded by UWI_RS0115485 or UWI_RS0126160 or WP_000224208.1 or WP_000562151.1. Rhea 16604; KEGG R00490; MetaNetX MNXR96099.

Genes: 1163722.3.284.peg, 1163722.3.5057.peg, 1163722.3.2704.peg, 1163722.3.4771.peg, 1163722.3.1393_26.peg, 1163722.3.279_26.peg, 1163722.3.4809_25.peg, 1163722.3.278_23.peg, 1163722.3.2556_12.peg, 1163722.3.3024_11.peg, 1163722.3.3590_11.peg, 1163722.3.2979.peg, WP_000084960.1, UWI_RS0115485, UWI_RS0126160, WP_000224208.1, WP_000562151.1, 1163722.3.1168.peg, 1163722.3.1820.peg, 1163722.3.1966.peg, 1163722.3.2192.peg, 1163722.3.2262.peg, 1163722.3.2284.peg, 1163722.3.3185.peg, 1163722.3.4675.peg, 1163722.3.4680.peg, UWI_RS0111290, WP_000648364.1, WP_001998631.1, WP_001215252.1, UWI_RS0113310, UWI_RS0120975, 1163722.3.3236_15.peg